Cardiolipin Biosynthesis CL(18:1(9Z)/20:2(11Z,14Z)/14:0/22:5(7Z,10Z,13Z,16Z,19Z)) (SMP0292594)

Organism: Mus musculus
Category: Metabolite Pathway / Metabolic

Description
Cardiolipin (CL) is an important component of the inner mitochondrial membrane where it constitutes about 20% of the total lipid composition. It is essential for the optimal function of numerous enzymes that are involved in mitochondrial energy metabolism (Wikipedia). Cardiolipin biosynthesis occurs mainly in the mitochondria, but there also exists an alternative synthesis route for CDP-diacylglycerol that takes place in the endoplasmic reticulum. This second route may supplement this pathway. All membrane-localized enzymes are coloured dark green in the image. First, dihydroxyacetone phosphate (or glycerone phosphate) from glycolysis is used by the cytosolic enzyme glycerol-3-phosphate dehydrogenase [NAD(+)] to synthesize sn-glycerol 3-phosphate. Second, the mitochondrial outer membrane enzyme glycerol-3-phosphate acyltransferase esterifies an acyl-group to the sn-1 position of sn-glycerol 3-phosphate to form 1-acyl-sn-glycerol 3-phosphate (lysophosphatidic acid or LPA). Third, the enzyme 1-acyl-sn-glycerol-3-phosphate acyltransferase converts LPA into phosphatidic acid (PA or 1,2-diacyl-sn-glycerol 3-phosphate) by esterifying an acyl-group to the sn-2 position of the glycerol backbone. PA is then transferred to the inner mitochondrial membrane to continue cardiolipin synthesis. Fourth, magnesium-dependent phosphatidate cytidylyltransferase catalyzes the conversion of PA into CDP-diacylglycerol. Fifth, CDP-diacylglycerol--glycerol-3-phosphate 3-phosphatidyltransferase synthesizes phosphatidylglycerophosphate (PGP). Sixth, phosphatidylglycerophosphatase and protein-tyrosine phosphatase dephosphorylates PGP to form phosphatidylglycerol (PG). Last, cardiolipin synthase catalyzes the synthesis of cardiolipin by transferring a phosphatidyl group from a second CDP-diacylglycerol to PG. It requires a divalent metal cation cofactor.

Reactions among these elements
1. Dihydroxyacetone phosphate + NADH => Glycerol 3-phosphate + NAD; catalysed by Glycerol-3-phosphate dehydrogenase [NAD(+)], cytoplasmic (Gpd1)
2. Oleoyl-CoA + Glycerol 3-phosphate => Coenzyme A + LysoPA(18:1(9Z)/0:0); catalysed by Glycerol-3-phosphate acyltransferase (Gpam), glycerol-3-phosphate acyltransferase
3. LysoPA(18:1(9Z)/0:0) + Eicosadienoyl-CoA => Coenzyme A + PA(18:1(9Z)/20:2(11Z,14Z)); catalysed by 1-Acyl-sn-glycerol-3-phosphate acyltransferase epsilon

Proteins
Glycerol-3-phosphate dehydrogenase [NAD(+)], cytoplasmic (Gpd1, P13707); Glycerol-3-phosphate dehydrogenase [NAD(+)], cytoplasmic (Gpd1, Q5DTS5); 1-Acyl-sn-glycerol-3-phosphate acyltransferase epsilon (Agpat5, Q9D1E8); 1-acyl-sn-glycerol-3-phosphate acyltransferase epsilon (Agpat5, Q8CGN6); Phosphatidate cytidylyltransferase 2 (Cds2, Q99L43); Phosphatidate cytidylyltransferase 2 (Cds2, Q6NSU1); CDP-diacylglycerol--glycerol-3-phosphate 3-phosphatidyltransferase, mitochondrial (Pgs1, Q8BHF7); CDP-diacylglycerol--glycerol-3-phosphate 3-phosphatidyltransferase, mitochondrial (Pgs1, Q8R4R7); Phosphatidylglycerophosphatase and protein-tyrosine phosphatase 1 (Ptpmt1, Q66GT5); Phosphatidylglycerophosphatase and protein-tyrosine phosphatase 1 (Ptpmt1, Q9D622); Glycerol-3-phosphate acyltransferase; Cardiolipin synthase

Genes in the diagram
Gpam, Crls1

Metabolites
Coenzyme A; Cytidine monophosphate; Cytidine triphosphate; Dihydroxyacetone phosphate; Eicosadienoyl-CoA; Glycerol 3-phosphate; Hydrogen Ion; LysoPA(18:1(9Z)/0:0); NAD; NADH; Oleoyl-CoA; PA(18:1(9Z)/20:2(11Z,14Z)); PG(16:0/16:0); Phosphate; Pyrophosphate; Water

References
PMID 3027100, PMID 3755721, PMID 3015943, PMID 1721057, PMID 16682971, PMID 16141072